# Metabolic pathways - Sulfitobacter sp. TCYB15 (part 1 of 4)
KEGG pathway suly01100
Organism: Sulfitobacter sp. TCYB15 (Prokaryotes > Bacteria > Alphaproteobacteria > Sulfitobacter)
Derived from the reference map by orthology, which does not show that the pathway is active here.
Only part of this genome's gene assignments is listed here.
Class: Pathway map

## Fatty acid biosynthesis, elongation (module M00083, complete in this genome)
1. Acetyl-[acyl-carrier protein] + Malonyl-[acyl-carrier protein] <=> Acetoacetyl-[acp]. Acetyl-[acyl-carrier protein] + Malonyl-[acyl-carrier protein] <=> Acetoacetyl-[acp] + CO2 + Acyl-carrier protein (R04355, EC 2.3.1.179, 2.3.1.41). Catalysed by 3-oxoacyl-[acyl-carrier-protein] synthase I: fabB (ABM428_12440); 3-oxoacyl-[acyl-carrier-protein] synthase II: fabF (ABM428_07790).
2. Acetoacetyl-[acp] <=> (3R)-3-Hydroxybutanoyl-[acyl-carrier protein]. Reaction R04533.
3. (3R)-3-Hydroxybutanoyl-[acyl-carrier protein] <=> But-2-enoyl-[acyl-carrier protein]. (3R)-3-Hydroxybutanoyl-[acyl-carrier protein] <=> But-2-enoyl-[acyl-carrier protein] + H2O (R04428, EC 4.2.1.59). Catalysed by 3-hydroxyacyl-[acyl-carrier protein] dehydratase / trans-2-decenoyl-[acyl-carrier protein] isomerase: fabA (ABM428_12435); 3-hydroxyacyl-[acyl-carrier-protein] dehydratase: fabZ (ABM428_09130).
4. But-2-enoyl-[acyl-carrier protein] <=> Butyryl-[acp]. Reaction R04429 or R04430.
5. Butyryl-[acp] + Malonyl-[acyl-carrier protein] <=> 3-Oxohexanoyl-[acp]. Butyryl-[acp] + Malonyl-[acyl-carrier protein] <=> 3-Oxohexanoyl-[acp] + CO2 + Acyl-carrier protein (R04952, EC 2.3.1.179, 2.3.1.41). Catalysed by 3-oxoacyl-[acyl-carrier-protein] synthase I: fabB; 3-oxoacyl-[acyl-carrier-protein] synthase II: fabF.
6. 3-Oxohexanoyl-[acp] <=> (3R)-3-Hydroxyhexanoyl-[acyl-carrier protein]. Reaction R04953.
7. (3R)-3-Hydroxyhexanoyl-[acyl-carrier protein] <=> trans-Hex-2-enoyl-[acp]. (3R)-3-Hydroxyhexanoyl-[acyl-carrier protein] <=> trans-Hex-2-enoyl-[acp] + H2O (R04954, EC 4.2.1.59). Catalysed by 3-hydroxyacyl-[acyl-carrier protein] dehydratase / trans-2-decenoyl-[acyl-carrier protein] isomerase: fabA; 3-hydroxyacyl-[acyl-carrier-protein] dehydratase: fabZ.
8. trans-Hex-2-enoyl-[acp] <=> Hexanoyl-[acp]. Reaction R04955 or R04956.
9. Hexanoyl-[acp] + Malonyl-[acyl-carrier protein] <=> 3-Oxooctanoyl-[acp]. Hexanoyl-[acp] + Malonyl-[acyl-carrier protein] <=> 3-Oxooctanoyl-[acp] + CO2 + Acyl-carrier protein (R04957, EC 2.3.1.179, 2.3.1.41). Catalysed by 3-oxoacyl-[acyl-carrier-protein] synthase I: fabB; 3-oxoacyl-[acyl-carrier-protein] synthase II: fabF.
10. 3-Oxooctanoyl-[acp] <=> (3R)-3-Hydroxyoctanoyl-[acyl-carrier protein]. Reaction R04536.
11. (3R)-3-Hydroxyoctanoyl-[acyl-carrier protein] <=> trans-Oct-2-enoyl-[acp]. (3R)-3-Hydroxyoctanoyl-[acyl-carrier protein] <=> trans-Oct-2-enoyl-[acp] + H2O (R04537, EC 4.2.1.59). Catalysed by 3-hydroxyacyl-[acyl-carrier protein] dehydratase / trans-2-decenoyl-[acyl-carrier protein] isomerase: fabA; 3-hydroxyacyl-[acyl-carrier-protein] dehydratase: fabZ.
12. trans-Oct-2-enoyl-[acp] <=> Octanoyl-[acp]. Reaction R04958 or R04959.
13. Octanoyl-[acp] + Malonyl-[acyl-carrier protein] <=> 3-Oxodecanoyl-[acp]. Octanoyl-[acp] + Malonyl-[acyl-carrier protein] <=> 3-Oxodecanoyl-[acp] + CO2 + Acyl-carrier protein (R04960, EC 2.3.1.179, 2.3.1.41). Catalysed by 3-oxoacyl-[acyl-carrier-protein] synthase I: fabB; 3-oxoacyl-[acyl-carrier-protein] synthase II: fabF.
14. 3-Oxodecanoyl-[acp] <=> (3R)-3-Hydroxydecanoyl-[acyl-carrier protein]. Reaction R04534.
15. (3R)-3-Hydroxydecanoyl-[acyl-carrier protein] <=> trans-Dec-2-enoyl-[acp]. (3R)-3-Hydroxydecanoyl-[acyl-carrier protein] <=> trans-Dec-2-enoyl-[acp] + H2O (R04535, EC 4.2.1.59). Catalysed by 3-hydroxyacyl-[acyl-carrier protein] dehydratase / trans-2-decenoyl-[acyl-carrier protein] isomerase: fabA; 3-hydroxyacyl-[acyl-carrier-protein] dehydratase: fabZ.
16. trans-Dec-2-enoyl-[acp] <=> Decanoyl-[acp]. Reaction R04961 or R04962.
17. Decanoyl-[acp] + Malonyl-[acyl-carrier protein] <=> 3-Oxododecanoyl-[acp]. Decanoyl-[acp] + Malonyl-[acyl-carrier protein] <=> 3-Oxododecanoyl-[acp] + CO2 + Acyl-carrier protein (R04963, EC 2.3.1.179, 2.3.1.41). Catalysed by 3-oxoacyl-[acyl-carrier-protein] synthase I: fabB; 3-oxoacyl-[acyl-carrier-protein] synthase II: fabF.
18. 3-Oxododecanoyl-[acp] <=> (3R)-3-Hydroxydodecanoyl-[acyl-carrier protein]. Reaction R04964.
19. (3R)-3-Hydroxydodecanoyl-[acyl-carrier protein] <=> trans-Dodec-2-enoyl-[acp]. (3R)-3-Hydroxydodecanoyl-[acyl-carrier protein] <=> trans-Dodec-2-enoyl-[acp] + H2O (R04965, EC 4.2.1.59). Catalysed by 3-hydroxyacyl-[acyl-carrier protein] dehydratase / trans-2-decenoyl-[acyl-carrier protein] isomerase: fabA; 3-hydroxyacyl-[acyl-carrier-protein] dehydratase: fabZ.
20. trans-Dodec-2-enoyl-[acp] <=> Dodecanoyl-[acyl-carrier protein]. Reaction R04724 or R04725.
21. Dodecanoyl-[acyl-carrier protein] + Malonyl-[acyl-carrier protein] <=> 3-Oxotetradecanoyl-[acp]. Dodecanoyl-[acyl-carrier protein] + Malonyl-[acyl-carrier protein] <=> 3-Oxotetradecanoyl-[acp] + CO2 + Acyl-carrier protein (R04726, EC 2.3.1.179, 2.3.1.41). Catalysed by 3-oxoacyl-[acyl-carrier-protein] synthase I: fabB; 3-oxoacyl-[acyl-carrier-protein] synthase II: fabF.
22. 3-Oxotetradecanoyl-[acp] <=> (3R)-3-Hydroxytetradecanoyl-[acyl-carrier protein]. Reaction R04566.
23. (3R)-3-Hydroxytetradecanoyl-[acyl-carrier protein] <=> trans-Tetradec-2-enoyl-[acp]. (3R)-3-Hydroxytetradecanoyl-[acyl-carrier protein] <=> trans-Tetradec-2-enoyl-[acp] + H2O (R04568, EC 4.2.1.59). Catalysed by 3-hydroxyacyl-[acyl-carrier protein] dehydratase / trans-2-decenoyl-[acyl-carrier protein] isomerase: fabA; 3-hydroxyacyl-[acyl-carrier-protein] dehydratase: fabZ.
24. trans-Tetradec-2-enoyl-[acp] <=> Tetradecanoyl-[acp]. Reaction R04966 or R04967.
25. Tetradecanoyl-[acp] + Malonyl-[acyl-carrier protein] <=> 3-Oxohexadecanoyl-[acp]. Tetradecanoyl-[acp] + Malonyl-[acyl-carrier protein] <=> 3-Oxohexadecanoyl-[acp] + CO2 + Acyl-carrier protein (R04968, EC 2.3.1.179, 2.3.1.41). Catalysed by 3-oxoacyl-[acyl-carrier-protein] synthase I: fabB; 3-oxoacyl-[acyl-carrier-protein] synthase II: fabF.
26. 3-Oxohexadecanoyl-[acp] <=> (3R)-3-Hydroxypalmitoyl-[acyl-carrier protein]. Reaction R04543.
27. (3R)-3-Hydroxypalmitoyl-[acyl-carrier protein] <=> trans-Hexadec-2-enoyl-[acp]. (3R)-3-Hydroxypalmitoyl-[acyl-carrier protein] <=> trans-Hexadec-2-enoyl-[acp] + H2O (R04544, EC 4.2.1.59). Catalysed by 3-hydroxyacyl-[acyl-carrier protein] dehydratase / trans-2-decenoyl-[acyl-carrier protein] isomerase: fabA; 3-hydroxyacyl-[acyl-carrier-protein] dehydratase: fabZ.
28. trans-Hexadec-2-enoyl-[acp] <=> Hexadecanoyl-[acp]. Reaction R04969 or R04970.

## Pentose phosphate pathway (Pentose phosphate cycle) (module M00004, complete in this genome)
1. beta-D-Glucose 6-phosphate <=> D-Glucono-1,5-lactone 6-phosphate. beta-D-Glucose 6-phosphate + NADP+ <=> D-Glucono-1,5-lactone 6-phosphate + NADPH + H+ (R02736, EC 1.1.1.363, 1.1.1.49). Catalysed by glucose-6-phosphate 1-dehydrogenase: zwf (ABM428_10130). Alternatively: beta-D-Glucose 6-phosphate + NAD+ <=> D-Glucono-1,5-lactone 6-phosphate + NADH + H+ (R10907, EC 1.1.1.363). Catalysed by glucose-6-phosphate 1-dehydrogenase: zwf.
2. D-Glucono-1,5-lactone 6-phosphate <=> 6-Phospho-D-gluconate. D-Glucono-1,5-lactone 6-phosphate + H2O <=> 6-Phospho-D-gluconate (R02035, EC 3.1.1.31). Catalysed by 6-phosphogluconolactonase: pgl (ABM428_10125).
3. 6-Phospho-D-gluconate <=> D-Ribulose 5-phosphate. 6-Phospho-D-gluconate + NADP+ <=> D-Ribulose 5-phosphate + CO2 + NADPH + H+ (R01528, EC 1.1.1.44). Catalysed by 6-phosphogluconate dehydrogenase: gndA (ABM428_04550). Alternatively: 6-Phospho-D-gluconate + NAD+ <=> D-Ribulose 5-phosphate + CO2 + NADH + H+ (R10221, EC 1.1.1.343). Catalysed by 6-phosphogluconate dehydrogenase: gndA.
4. D-Ribulose 5-phosphate <=> D-Xylulose 5-phosphate (R01529, EC 5.1.3.1). Catalysed by ribulose-phosphate 3-epimerase: rpe (ABM428_05205).
5. From the product of step 3: D-Ribulose 5-phosphate <=> D-Ribose 5-phosphate. D-Ribose 5-phosphate <=> D-Ribulose 5-phosphate (R01056, EC 5.3.1.6). Catalysed by ribose 5-phosphate isomerase A: rpiA (ABM428_07090).
6. D-Ribose 5-phosphate + D-Xylulose 5-phosphate <=> Sedoheptulose 7-phosphate + D-Glyceraldehyde 3-phosphate. Sedoheptulose 7-phosphate + D-Glyceraldehyde 3-phosphate <=> D-Ribose 5-phosphate + D-Xylulose 5-phosphate (R01641, EC 2.2.1.1). Catalysed by transketolase: tkt (ABM428_08040).
7. Sedoheptulose 7-phosphate + D-Glyceraldehyde 3-phosphate <=> D-Erythrose 4-phosphate + D-Fructose 6-phosphate (R08575, EC 2.2.1.2). Catalysed by transaldolase: fsa (ABM428_04250).
8. D-Erythrose 4-phosphate + D-Xylulose 5-phosphate <=> D-Fructose 6-phosphate + D-Glyceraldehyde 3-phosphate. D-Fructose 6-phosphate + D-Glyceraldehyde 3-phosphate <=> D-Erythrose 4-phosphate + D-Xylulose 5-phosphate (R01067, EC 2.2.1.1). Catalysed by transketolase: tkt.
9. D-Fructose 6-phosphate <=> alpha-D-Glucose 6-phosphate. alpha-D-Glucose 6-phosphate <=> D-Fructose 6-phosphate (R13199, EC 5.3.1.9). Catalysed by glucose-6-phosphate isomerase: pgi (ABM428_10120).
10. alpha-D-Glucose 6-phosphate <=> beta-D-Glucose 6-phosphate (R02739, EC 5.3.1.9). Catalysed by glucose-6-phosphate isomerase: pgi.

## De novo purine biosynthesis, PRPP + glutamine => IMP (module M00048, complete in this genome)
1. 5-Phospho-alpha-D-ribose 1-diphosphate + L-Glutamine <=> 5-Phosphoribosylamine. 5-Phosphoribosylamine + Diphosphate + L-Glutamate <=> L-Glutamine + 5-Phospho-alpha-D-ribose 1-diphosphate + H2O (R01072, EC 2.4.2.14). Catalysed by amidophosphoribosyltransferase: purF (ABM428_10700).
2. 5-Phosphoribosylamine <=> 5'-Phosphoribosylglycinamide. ATP + 5-Phosphoribosylamine + Glycine <=> ADP + Orthophosphate + 5'-Phosphoribosylglycinamide (R04144, EC 6.3.4.13). Catalysed by phosphoribosylamine---glycine ligase: purD (ABM428_11555).
3. 5'-Phosphoribosylglycinamide <=> 5'-Phosphoribosyl-N-formylglycinamide. 10-Formyltetrahydrofolate + 5'-Phosphoribosylglycinamide <=> Tetrahydrofolate + 5'-Phosphoribosyl-N-formylglycinamide (R04325, EC 2.1.2.2). Catalysed by phosphoribosylglycinamide formyltransferase 1: purN (ABM428_10040).
4. 5'-Phosphoribosyl-N-formylglycinamide <=> 2-(Formamido)-N1-(5'-phosphoribosyl)acetamidine. ATP + 5'-Phosphoribosyl-N-formylglycinamide + L-Glutamine + H2O <=> ADP + Orthophosphate + 2-(Formamido)-N1-(5'-phosphoribosyl)acetamidine + L-Glutamate (R04463, EC 6.3.5.3). Catalysed by phosphoribosylformylglycinamidine synthase subunit PurS: purS (ABM428_09995); phosphoribosylformylglycinamidine synthase subunit PurQ / glutaminase: purQ (ABM428_09990); phosphoribosylformylglycinamidine synthase subunit PurL: purL (ABM428_10630).
5. 2-(Formamido)-N1-(5'-phosphoribosyl)acetamidine <=> Aminoimidazole ribotide. ATP + 2-(Formamido)-N1-(5'-phosphoribosyl)acetamidine <=> ADP + Orthophosphate + Aminoimidazole ribotide (R04208, EC 6.3.3.1). Catalysed by phosphoribosylformylglycinamidine cyclo-ligase: purM (ABM428_10045).
6. Aminoimidazole ribotide <=> 5-Carboxyamino-1-(5-phospho-D-ribosyl)imidazole. Reaction R07404.
7. 5-Carboxyamino-1-(5-phospho-D-ribosyl)imidazole <=> 1-(5-Phospho-D-ribosyl)-5-amino-4-imidazolecarboxylate (R07405, EC 5.4.99.18). Catalysed by 5-(carboxyamino)imidazole ribonucleotide mutase: purE (ABM428_12785).
8. 1-(5-Phospho-D-ribosyl)-5-amino-4-imidazolecarboxylate <=> 1-(5'-Phosphoribosyl)-5-amino-4-(N-succinocarboxamide)-imidazole. ATP + 1-(5-Phospho-D-ribosyl)-5-amino-4-imidazolecarboxylate + L-Aspartate <=> ADP + Orthophosphate + 1-(5'-Phosphoribosyl)-5-amino-4-(N-succinocarboxamide)-imidazole (R04591, EC 6.3.2.6). Catalysed by phosphoribosylaminoimidazole-succinocarboxamide synthase: ABM428_14040.
9. 1-(5'-Phosphoribosyl)-5-amino-4-(N-succinocarboxamide)-imidazole <=> 1-(5'-Phosphoribosyl)-5-amino-4-imidazolecarboxamide. 1-(5'-Phosphoribosyl)-5-amino-4-(N-succinocarboxamide)-imidazole <=> Fumarate + 1-(5'-Phosphoribosyl)-5-amino-4-imidazolecarboxamide (R04559, EC 4.3.2.2). Catalysed by adenylosuccinate lyase: purB (ABM428_11650).
10. 1-(5'-Phosphoribosyl)-5-amino-4-imidazolecarboxamide <=> 1-(5'-Phosphoribosyl)-5-formamido-4-imidazolecarboxamide. 10-Formyltetrahydrofolate + 1-(5'-Phosphoribosyl)-5-amino-4-imidazolecarboxamide <=> Tetrahydrofolate + 1-(5'-Phosphoribosyl)-5-formamido-4-imidazolecarboxamide (R04560, EC 2.1.2.3). Catalysed by phosphoribosylaminoimidazolecarboxamide formyltransferase / IMP cyclohydrolase: purH (ABM428_00405).
11. 1-(5'-Phosphoribosyl)-5-formamido-4-imidazolecarboxamide <=> IMP. IMP + H2O <=> 1-(5'-Phosphoribosyl)-5-formamido-4-imidazolecarboxamide (R01127, EC 3.5.4.10). Catalysed by phosphoribosylaminoimidazolecarboxamide formyltransferase / IMP cyclohydrolase: purH.

## Valine/isoleucine biosynthesis, pyruvate => valine / 2-oxobutanoate => isoleucine (module M00019, complete in this genome)
1. Pyruvate <=> (S)-2-Acetolactate. (S)-2-Acetolactate + CO2 <=> 2 Pyruvate (R00226, EC 2.2.1.6). Catalysed by acetolactate synthase I/II/III large subunit: ABM428_08820; acetolactate synthase I/III small subunit: ilvN (ABM428_08815).
2. (S)-2-Acetolactate <=> 3-Hydroxy-3-methyl-2-oxobutanoic acid (R05071, EC 1.1.1.86). Catalysed by ketol-acid reductoisomerase: ilvC (ABM428_11435).
3. 3-Hydroxy-3-methyl-2-oxobutanoic acid => (R)-2,3-Dihydroxy-3-methylbutanoate. (R)-2,3-Dihydroxy-3-methylbutanoate + NADP+ <=> 3-Hydroxy-3-methyl-2-oxobutanoic acid + NADPH + H+ (R04440, EC 1.1.1.86). Catalysed by ketol-acid reductoisomerase: ilvC.
* Alternative to steps 2-3: (S)-2-Acetolactate => (R)-2,3-Dihydroxy-3-methylbutanoate. (R)-2,3-Dihydroxy-3-methylbutanoate + NADP+ <=> (S)-2-Acetolactate + NADPH + H+ (R04439, EC 1.1.1.86). Catalysed by ketol-acid reductoisomerase: ilvC.
4. (R)-2,3-Dihydroxy-3-methylbutanoate <=> 3-Methyl-2-oxobutanoic acid. (R)-2,3-Dihydroxy-3-methylbutanoate <=> 3-Methyl-2-oxobutanoic acid + H2O (R04441, EC 4.2.1.9). Catalysed by dihydroxy-acid dehydratase: ilvD (ABM428_00990).
5. 3-Methyl-2-oxobutanoic acid <=> L-Valine. Reaction R01214.
6. New starting compound: 2-Oxobutanoate <=> (S)-2-Aceto-2-hydroxybutanoate. Pyruvate + 2-Oxobutanoate <=> (S)-2-Aceto-2-hydroxybutanoate + CO2 (R08648, EC 2.2.1.6). Catalysed by acetolactate synthase I/II/III large subunit: ABM428_08820; acetolactate synthase I/III small subunit: ilvN.
7. (S)-2-Aceto-2-hydroxybutanoate <=> (R)-3-Hydroxy-3-methyl-2-oxopentanoate (R05069, EC 1.1.1.86). Catalysed by ketol-acid reductoisomerase: ilvC.
8. (R)-3-Hydroxy-3-methyl-2-oxopentanoate => (R)-2,3-Dihydroxy-3-methylpentanoate. (R)-2,3-Dihydroxy-3-methylpentanoate + NADP+ <=> (R)-3-Hydroxy-3-methyl-2-oxopentanoate + NADPH + H+ (R05068, EC 1.1.1.86). Catalysed by ketol-acid reductoisomerase: ilvC.
9. (R)-2,3-Dihydroxy-3-methylpentanoate <=> (S)-3-Methyl-2-oxopentanoic acid. (R)-2,3-Dihydroxy-3-methylpentanoate <=> (S)-3-Methyl-2-oxopentanoic acid + H2O (R05070, EC 4.2.1.9). Catalysed by dihydroxy-acid dehydratase: ilvD.
10. (S)-3-Methyl-2-oxopentanoic acid <=> L-Isoleucine. Reaction R02199.

## C5 isoprenoid biosynthesis, non-mevalonate pathway (module M00096, complete in this genome)
1. D-Glyceraldehyde 3-phosphate + Pyruvate <=> 1-Deoxy-D-xylulose 5-phosphate. Pyruvate + D-Glyceraldehyde 3-phosphate <=> 1-Deoxy-D-xylulose 5-phosphate + CO2 (R05636, EC 2.2.1.7). Catalysed by 1-deoxy-D-xylulose-5-phosphate synthase: dxs (ABM428_02480).
2. 1-Deoxy-D-xylulose 5-phosphate <=> 2-C-Methyl-D-erythritol 4-phosphate. 2-C-Methyl-D-erythritol 4-phosphate + NADP+ <=> 1-Deoxy-D-xylulose 5-phosphate + NADPH + H+ (R05688, EC 1.1.1.267). Catalysed by 1-deoxy-D-xylulose-5-phosphate reductoisomerase: dxr (ABM428_09105).
3. 2-C-Methyl-D-erythritol 4-phosphate <=> 4-(Cytidine 5'-diphospho)-2-C-methyl-D-erythritol. 2-C-Methyl-D-erythritol 4-phosphate + CTP <=> 4-(Cytidine 5'-diphospho)-2-C-methyl-D-erythritol + Diphosphate (R05633, EC 2.7.7.60). Catalysed by 2-C-methyl-D-erythritol 4-phosphate cytidylyltransferase / 2-C-methyl-D-erythritol 2,4-cyclodiphosphate synthase: ABM428_09325.
4. 4-(Cytidine 5'-diphospho)-2-C-methyl-D-erythritol <=> 2-Phospho-4-(cytidine 5'-diphospho)-2-C-methyl-D-erythritol. Reaction R05634.
5. 2-Phospho-4-(cytidine 5'-diphospho)-2-C-methyl-D-erythritol <=> 2-C-Methyl-D-erythritol 2,4-cyclodiphosphate. 2-Phospho-4-(cytidine 5'-diphospho)-2-C-methyl-D-erythritol <=> 2-C-Methyl-D-erythritol 2,4-cyclodiphosphate + CMP (R05637, EC 4.6.1.12). Catalysed by 2-C-methyl-D-erythritol 4-phosphate cytidylyltransferase / 2-C-methyl-D-erythritol 2,4-cyclodiphosphate synthase: ABM428_09325.
6. 2-C-Methyl-D-erythritol 2,4-cyclodiphosphate <=> 1-Hydroxy-2-methyl-2-butenyl 4-diphosphate. 2-C-Methyl-D-erythritol 2,4-cyclodiphosphate + 2 Reduced ferredoxin <=> 1-Hydroxy-2-methyl-2-butenyl 4-diphosphate + H2O + 2 Oxidized ferredoxin (R08689, EC 1.17.7.1). Catalysed by (E)-4-hydroxy-3-methylbut-2-enyl-diphosphate synthase: ispG (ABM428_08755). Alternatively: 1-Hydroxy-2-methyl-2-butenyl 4-diphosphate + H2O + Oxidized flavodoxin <=> 2-C-Methyl-D-erythritol 2,4-cyclodiphosphate + Reduced flavodoxin (R10859, EC 1.17.7.3). Catalysed by (E)-4-hydroxy-3-methylbut-2-enyl-diphosphate synthase: ispG.
7. 1-Hydroxy-2-methyl-2-butenyl 4-diphosphate <=> Isopentenyl diphosphate. 1-Hydroxy-2-methyl-2-butenyl 4-diphosphate + 2 Reduced ferredoxin + 2 H+ <=> Isopentenyl diphosphate + 2 Oxidized ferredoxin + H2O (R05884, EC 1.17.7.4). Catalysed by 4-hydroxy-3-methylbut-2-en-1-yl diphosphate reductase: ispH (ABM428_13890).
8. Isopentenyl diphosphate <=> Dimethylallyl diphosphate (R01123, EC 5.3.3.2). Catalysed by isopentenyl-diphosphate Delta-isomerase: idi (ABM428_02215).

## PreQ1 biosynthesis, GTP => 7-Aminomethyl-7-deazaguanine (module M00988, complete in this genome)
1. GTP <=> Formamidopyrimidine nucleoside triphosphate. GTP + H2O <=> Formamidopyrimidine nucleoside triphosphate (R00428, EC 3.5.4.16). Catalysed by GTP cyclohydrolase IB: folE2 (ABM428_11505).
2. Formamidopyrimidine nucleoside triphosphate <=> 2,5-Diaminopyrimidine nucleoside triphosphate. Formamidopyrimidine nucleoside triphosphate + H2O <=> 2,5-Diaminopyrimidine nucleoside triphosphate + Formate (R05046, EC 3.5.4.16). Catalysed by GTP cyclohydrolase IB: folE2.
3. 2,5-Diaminopyrimidine nucleoside triphosphate <=> 2,5-Diamino-6-(5'-triphosphoryl-3',4'-trihydroxy-2'-oxopentyl)-amino-4-oxopyrimidine (R05048, EC 3.5.4.16). Catalysed by GTP cyclohydrolase IB: folE2.
4. 2,5-Diamino-6-(5'-triphosphoryl-3',4'-trihydroxy-2'-oxopentyl)-amino-4-oxopyrimidine <=> 7,8-Dihydroneopterin 3'-triphosphate. 7,8-Dihydroneopterin 3'-triphosphate + H2O <=> 2,5-Diamino-6-(5'-triphosphoryl-3',4'-trihydroxy-2'-oxopentyl)-amino-4-oxopyrimidine (R04639, EC 3.5.4.16). Catalysed by GTP cyclohydrolase IB: folE2.
5. 7,8-Dihydroneopterin 3'-triphosphate <=> 6-Carboxy-5,6,7,8-tetrahydropterin. 7,8-Dihydroneopterin 3'-triphosphate + H2O <=> 6-Carboxy-5,6,7,8-tetrahydropterin + Acetaldehyde + Triphosphate (R09959, EC 4.1.2.50). Catalysed by 6-pyruvoyltetrahydropterin/6-carboxytetrahydropterin synthase: queD (ABM428_10090).
6. 6-Carboxy-5,6,7,8-tetrahydropterin <=> 7-Carboxy-7-carbaguanine. 6-Carboxy-5,6,7,8-tetrahydropterin <=> 7-Carboxy-7-carbaguanine + Ammonia (R10002, EC 4.3.99.3). Catalysed by 7-carboxy-7-deazaguanine synthase: queE (ABM428_10095).
7. 7-Carboxy-7-carbaguanine <=> 7-Cyano-7-carbaguanine. 2 ATP + Ammonia + 7-Carboxy-7-carbaguanine <=> 2 AMP + 2 Diphosphate + 7-Cyano-7-carbaguanine (R09978, EC 6.3.4.20). Catalysed by 7-cyano-7-deazaguanine synthase: queC (ABM428_10085).
8. 7-Cyano-7-carbaguanine <=> 7-Aminomethyl-7-carbaguanine. 7-Aminomethyl-7-carbaguanine + 2 NADP+ <=> 7-Cyano-7-carbaguanine + 2 NADPH + 2 H+ (R07605, EC 1.7.1.13). Catalysed by 7-cyano-7-deazaguanine reductase: queF (ABM428_10100).

## UDP-MurNAc biosynthesis, Fru-6P => UDP-MurNAc (module M00995, complete in this genome)
1. D-Fructose 6-phosphate <=> D-Glucosamine 6-phosphate. L-Glutamine + D-Fructose 6-phosphate <=> L-Glutamate + D-Glucosamine 6-phosphate (R00768, EC 2.6.1.16). Catalysed by glutamine---fructose-6-phosphate transaminase (isomerizing): glmS (ABM428_10990).
2. D-Glucosamine 6-phosphate <=> alpha-D-Glucosamine 1-phosphate. alpha-D-Glucosamine 1-phosphate <=> D-Glucosamine 6-phosphate (R02060, EC 5.4.2.10). Catalysed by phosphoglucosamine mutase: glmM (ABM428_11445).
3. alpha-D-Glucosamine 1-phosphate <=> N-Acetyl-alpha-D-glucosamine 1-phosphate. Acetyl-CoA + alpha-D-Glucosamine 1-phosphate <=> CoA + N-Acetyl-alpha-D-glucosamine 1-phosphate (R05332, EC 2.3.1.157). Catalysed by bifunctional UDP-N-acetylglucosamine pyrophosphorylase / glucosamine-1-phosphate N-acetyltransferase: glmU (ABM428_10985).
4. N-Acetyl-alpha-D-glucosamine 1-phosphate <=> UDP-N-acetyl-alpha-D-glucosamine. UTP + N-Acetyl-alpha-D-glucosamine 1-phosphate <=> Diphosphate + UDP-N-acetyl-alpha-D-glucosamine (R00416, EC 2.7.7.23). Catalysed by bifunctional UDP-N-acetylglucosamine pyrophosphorylase / glucosamine-1-phosphate N-acetyltransferase: glmU.
5. UDP-N-acetyl-alpha-D-glucosamine <=> UDP-N-acetyl-3-(1-carboxyvinyl)-D-glucosamine. Phosphoenolpyruvate + UDP-N-acetyl-alpha-D-glucosamine <=> UDP-N-acetyl-3-(1-carboxyvinyl)-D-glucosamine + Orthophosphate (R00660, EC 2.5.1.7). Catalysed by UDP-N-acetylglucosamine 1-carboxyvinyltransferase: murA (ABM428_05050).
6. UDP-N-acetyl-3-(1-carboxyvinyl)-D-glucosamine <=> UDP-N-acetylmuramate. UDP-N-acetylmuramate + NAD+ <=> UDP-N-acetyl-3-(1-carboxyvinyl)-D-glucosamine + NADH + H+ (R03191, EC 1.3.1.98). Catalysed by UDP-N-acetylmuramate dehydrogenase: murB (ABM428_11230). Alternatively: UDP-N-acetylmuramate + NADP+ <=> UDP-N-acetyl-3-(1-carboxyvinyl)-D-glucosamine + NADPH + H+ (R03192, EC 1.3.1.98). Catalysed by UDP-N-acetylmuramate dehydrogenase: murB.

## Lysine biosynthesis, succinyl-DAP pathway, aspartate => lysine (module M00016, complete in this genome)
1. L-Aspartate <=> 4-Phospho-L-aspartate. Reaction R00480.
2. 4-Phospho-L-aspartate <=> L-Aspartate 4-semialdehyde. L-Aspartate 4-semialdehyde + Orthophosphate + NADP+ <=> 4-Phospho-L-aspartate + NADPH + H+ (R02291, EC 1.2.1.11). Catalysed by aspartate-semialdehyde dehydrogenase: ABM428_00875.
3. L-Aspartate 4-semialdehyde <=> (2S,4S)-4-Hydroxy-2,3,4,5-tetrahydrodipicolinate. L-Aspartate 4-semialdehyde + Pyruvate <=> (2S,4S)-4-Hydroxy-2,3,4,5-tetrahydrodipicolinate + H2O (R10147, EC 4.3.3.7). Catalysed by 4-hydroxy-tetrahydrodipicolinate synthase: dapA (ABM428_03020).
4. (2S,4S)-4-Hydroxy-2,3,4,5-tetrahydrodipicolinate <=> 2,3,4,5-Tetrahydrodipicolinate. 2,3,4,5-Tetrahydrodipicolinate + NAD+ + H2O <=> (2S,4S)-4-Hydroxy-2,3,4,5-tetrahydrodipicolinate + NADH + H+ (R04198, EC 1.17.1.8). Catalysed by 4-hydroxy-tetrahydrodipicolinate reductase: dapB (ABM428_00430). Alternatively: 2,3,4,5-Tetrahydrodipicolinate + NADP+ + H2O <=> (2S,4S)-4-Hydroxy-2,3,4,5-tetrahydrodipicolinate + NADPH + H+ (R04199, EC 1.17.1.8). Catalysed by 4-hydroxy-tetrahydrodipicolinate reductase: dapB.
5. 2,3,4,5-Tetrahydrodipicolinate <=> N-Succinyl-2-L-amino-6-oxoheptanedioate. Succinyl-CoA + 2,3,4,5-Tetrahydrodipicolinate + H2O <=> CoA + N-Succinyl-2-L-amino-6-oxoheptanedioate (R04365, EC 2.3.1.117). Catalysed by 2,3,4,5-tetrahydropyridine-2,6-dicarboxylate N-succinyltransferase: dapD (ABM428_01250).
6. N-Succinyl-2-L-amino-6-oxoheptanedioate <=> N-Succinyl-LL-2,6-diaminoheptanedioate. Reaction R04475.
7. N-Succinyl-LL-2,6-diaminoheptanedioate <=> LL-2,6-Diaminoheptanedioate. Reaction R02734.
8. LL-2,6-Diaminoheptanedioate <=> meso-2,6-Diaminoheptanedioate (R02735, EC 5.1.1.7). Catalysed by diaminopimelate epimerase: dapF (ABM428_02525).
9. meso-2,6-Diaminoheptanedioate <=> L-Lysine. Reaction R00451.

## Guanine ribonucleotide biosynthesis, IMP => GDP,GTP (module M00050, complete in this genome)
1. IMP <=> Xanthosine 5'-phosphate. IMP + NAD+ + H2O <=> Xanthosine 5'-phosphate + NADH + H+ (R01130, EC 1.1.1.205). Catalysed by IMP dehydrogenase: guaB (ABM428_08540).
2. Xanthosine 5'-phosphate <=> GMP. ATP + Xanthosine 5'-phosphate + Ammonia <=> AMP + Diphosphate + GMP (R01230, EC 6.3.5.2). Catalysed by GMP synthase (glutamine-hydrolysing): guaA (ABM428_09270). Alternatively: ATP + Xanthosine 5'-phosphate + L-Glutamine + H2O <=> AMP + Diphosphate + GMP + L-Glutamate (R01231, EC 6.3.5.2). Catalysed by GMP synthase (glutamine-hydrolysing): guaA.
3. GMP <=> GDP. ATP + GMP <=> ADP + GDP (R00332, EC 2.7.4.8). Catalysed by guanylate kinase: gmk (ABM428_09750).
4. GDP <=> GTP. ATP + GDP <=> ADP + GTP (R00330, EC 2.7.4.6). Catalysed by nucleoside-diphosphate kinase: ndk (ABM428_09535).

## Pyrimidine ribonucleotide biosynthesis, UMP => UDP/UTP,CDP/CTP (module M00052, complete in this genome)
1. UMP <=> UDP. ATP + UMP <=> ADP + UDP (R00158, EC 2.7.4.22). Catalysed by uridylate kinase: pyrH (ABM428_09085).
2. UDP <=> UTP. ATP + UDP <=> ADP + UTP (R00156, EC 2.7.4.6). Catalysed by nucleoside-diphosphate kinase: ndk.
3. UTP <=> CTP. ATP + UTP + Ammonia <=> ADP + Orthophosphate + CTP (R00571, EC 6.3.4.2). Catalysed by CTP synthase: ABM428_06860. Alternatively: ATP + UTP + L-Glutamine + H2O <=> ADP + Orthophosphate + CTP + L-Glutamate (R00573, EC 6.3.4.2). Catalysed by CTP synthase: ABM428_06860.
4. CTP <=> CDP. ATP + CDP <=> ADP + CTP (R00570, EC 2.7.4.6). Catalysed by nucleoside-diphosphate kinase: ndk.

## Citrate cycle, second carbon oxidation, 2-oxoglutarate => oxaloacetate (module M00011, complete in this genome)
1. 2-Oxoglutarate + Enzyme N6-(lipoyl)lysine => [Dihydrolipoyllysine-residue succinyltransferase] S-succinyldihydrolipoyllysine. Reaction R00621 then R03316 or R01700.
2. [Dihydrolipoyllysine-residue succinyltransferase] S-succinyldihydrolipoyllysine => Succinyl-CoA + Enzyme N6-(dihydrolipoyl)lysine. Succinyl-CoA + Enzyme N6-(dihydrolipoyl)lysine <=> CoA + [Dihydrolipoyllysine-residue succinyltransferase] S-succinyldihydrolipoyllysine (R02570, EC 2.3.1.61). Catalysed by 2-oxoglutarate dehydrogenase E2 component (dihydrolipoamide succinyltransferase): odhB (ABM428_03910).
3. Enzyme N6-(dihydrolipoyl)lysine <=> Enzyme N6-(lipoyl)lysine. Enzyme N6-(dihydrolipoyl)lysine + NAD+ <=> Enzyme N6-(lipoyl)lysine + NADH + H+ (R07618, EC 1.8.1.4). Catalysed by dihydrolipoyl dehydrogenase: lpdA (ABM428_03895), lpdA (ABM428_07965).
4. Succinyl-CoA <=> Succinate. ATP + Succinate + CoA <=> ADP + Orthophosphate + Succinyl-CoA (R00405, EC 6.2.1.5). Catalysed by succinyl-CoA synthetase alpha subunit: sucD (ABM428_03920); succinyl-CoA synthetase beta subunit: sucC (ABM428_03935).
5. Succinate <=> Fumarate. Quinone + Succinate <=> Hydroquinone + Fumarate (R02164, EC 1.3.5.1). Catalysed by succinate dehydrogenase flavoprotein subunit: sdhA (ABM428_03985); succinate dehydrogenase cytochrome b subunit: sdhC (ABM428_03975); succinate dehydrogenase membrane anchor subunit: sdhD (ABM428_03980).
6. Fumarate <=> (S)-Malate. (S)-Malate <=> Fumarate + H2O (R01082, EC 4.2.1.2). Catalysed by fumarate hydratase, class II: fumC (ABM428_09925).
7. (S)-Malate <=> Oxaloacetate. (S)-Malate + NAD+ <=> Oxaloacetate + NADH + H+ (R00342, EC 1.1.1.37). Catalysed by malate dehydrogenase: mdh (ABM428_03970).

## Glycolysis, core module involving three-carbon compounds (module M00002, complete in this genome)
1. Glycerone phosphate <=> D-Glyceraldehyde 3-phosphate. D-Glyceraldehyde 3-phosphate <=> Glycerone phosphate (R01015, EC 5.3.1.1). Catalysed by triosephosphate isomerase (TIM): tpiA (ABM428_08180).
2. D-Glyceraldehyde 3-phosphate <=> 3-Phospho-D-glyceroyl phosphate. D-Glyceraldehyde 3-phosphate + Orthophosphate + NAD+ <=> 3-Phospho-D-glyceroyl phosphate + NADH + H+ (R01061, EC 1.2.1.12). Catalysed by glyceraldehyde 3-phosphate dehydrogenase (phosphorylating): gap (ABM428_08015), gap (ABM428_08025).
3. 3-Phospho-D-glyceroyl phosphate <=> 3-Phospho-D-glycerate. Reaction R01512.
4. 3-Phospho-D-glycerate <=> 2-Phospho-D-glycerate. 2-Phospho-D-glycerate <=> 3-Phospho-D-glycerate (R01518, EC 5.4.2.12). Catalysed by 2,3-bisphosphoglycerate-independent phosphoglycerate mutase: gpmI (ABM428_01030).
5. 2-Phospho-D-glycerate <=> Phosphoenolpyruvate. 2-Phospho-D-glycerate <=> Phosphoenolpyruvate + H2O (R00658, EC 4.2.1.11). Catalysed by enolase 1/2/3: eno (ABM428_10255).
6. Phosphoenolpyruvate <=> Pyruvate. ATP + Pyruvate <=> ADP + Phosphoenolpyruvate (R00200, EC 2.7.1.40). Catalysed by pyruvate kinase: pyk (ABM428_03185).

## Shikimate pathway, phosphoenolpyruvate + erythrose-4P => chorismate (module M00022, complete in this genome)
1. Phosphoenolpyruvate + D-Erythrose 4-phosphate <=> 2-Dehydro-3-deoxy-D-arabino-heptonate 7-phosphate. Reaction R01826.
2. 2-Dehydro-3-deoxy-D-arabino-heptonate 7-phosphate <=> 3-Dehydroquinate. 2-Dehydro-3-deoxy-D-arabino-heptonate 7-phosphate <=> 3-Dehydroquinate + Orthophosphate (R03083, EC 4.2.3.4). Catalysed by 3-dehydroquinate synthase: aroB (ABM428_09040).
3. 3-Dehydroquinate <=> 3-Dehydroshikimate. 3-Dehydroquinate <=> 3-Dehydroshikimate + H2O (R03084, EC 4.2.1.10). Catalysed by 3-dehydroquinate dehydratase II: aroQ (ABM428_09695).
4. 3-Dehydroshikimate <=> Shikimate. Reaction R02413.
5. Shikimate <=> Shikimate 3-phosphate. Reaction R02412.
6. Shikimate 3-phosphate <=> 5-O-(1-Carboxyvinyl)-3-phosphoshikimate. Phosphoenolpyruvate + Shikimate 3-phosphate <=> Orthophosphate + 5-O-(1-Carboxyvinyl)-3-phosphoshikimate (R03460, EC 2.5.1.19). Catalysed by 3-phosphoshikimate 1-carboxyvinyltransferase: aroA (ABM428_12365).
7. 5-O-(1-Carboxyvinyl)-3-phosphoshikimate <=> Chorismate. 5-O-(1-Carboxyvinyl)-3-phosphoshikimate <=> Chorismate + Orthophosphate (R01714, EC 4.2.3.5). Catalysed by chorismate synthase: aroC (ABM428_02440).

## Tryptophan biosynthesis, chorismate => tryptophan (module M00023, complete in this genome)
1. Chorismate <=> Anthranilate. Chorismate + Ammonia <=> Anthranilate + Pyruvate + H2O (R00985, EC 4.1.3.27). Catalysed by anthranilate synthase component I: trpE (ABM428_10505). Alternatively: Chorismate + L-Glutamine <=> Anthranilate + Pyruvate + L-Glutamate (R00986, EC 4.1.3.27). Catalysed by anthranilate synthase component I: trpE.
2. Anthranilate <=> N-(5-Phospho-D-ribosyl)anthranilate. Reaction R01073.
3. N-(5-Phospho-D-ribosyl)anthranilate <=> 1-(2-Carboxyphenylamino)-1-deoxy-D-ribulose 5-phosphate. Reaction R03509.
4. 1-(2-Carboxyphenylamino)-1-deoxy-D-ribulose 5-phosphate <=> Indoleglycerol phosphate. 1-(2-Carboxyphenylamino)-1-deoxy-D-ribulose 5-phosphate <=> Indoleglycerol phosphate + CO2 + H2O (R03508, EC 4.1.1.48). Catalysed by indole-3-glycerol phosphate synthase: trpC (ABM428_10535).
5. Indoleglycerol phosphate <=> L-Tryptophan. L-Serine + Indoleglycerol phosphate <=> L-Tryptophan + D-Glyceraldehyde 3-phosphate + H2O (R02722, EC 4.2.1.20). Catalysed by tryptophan synthase alpha chain: trpA (ABM428_04175).

## Pyrimidine degradation, uracil => beta-alanine, thymine => 3-aminoisobutanoate (module M00046, complete in this genome)
1. Uracil <=> 5,6-Dihydrouracil. 5,6-Dihydrouracil + NAD+ <=> Uracil + NADH + H+ (R00977, EC 1.3.1.1). Catalysed by dihydropyrimidine dehydrogenase (NAD+) subunit PreA: preA (ABM428_03635).
2. 5,6-Dihydrouracil <=> 3-Ureidopropionate. 5,6-Dihydrouracil + H2O <=> 3-Ureidopropionate (R02269, EC 3.5.2.2). Catalysed by dihydropyrimidinase: hydA (ABM428_03650).
3. 3-Ureidopropionate <=> beta-Alanine. Reaction R00905.
4. New starting compound: Thymine <=> (R)-5,6-Dihydrothymine. (R)-5,6-Dihydrothymine + NAD+ <=> Thymine + NADH + H+ (R11026, EC 1.3.1.1). Catalysed by dihydropyrimidine dehydrogenase (NAD+) subunit PreA: preA.
5. (R)-5,6-Dihydrothymine <=> (R)-3-Ureidoisobutyrate. (R)-5,6-Dihydrothymine + H2O <=> (R)-3-Ureidoisobutyrate (R03055, EC 3.5.2.2). Catalysed by dihydropyrimidinase: hydA.
6. (R)-3-Ureidoisobutyrate <=> (R)-3-Amino-2-methylpropanoate. Reaction R04666.

## Citrate cycle, first carbon oxidation, oxaloacetate => 2-oxoglutarate (module M00010, complete in this genome)
1. Oxaloacetate + Acetyl-CoA <=> Citrate. Citrate + CoA <=> Acetyl-CoA + H2O + Oxaloacetate (R00351, EC 2.3.3.1). Catalysed by citrate synthase: gltA (ABM428_10565).
2. Citrate <=> Isocitrate. Citrate <=> cis-Aconitate + H2O (R01325, EC 4.2.1.3). Catalysed by aconitate hydratase A / 2-methylisocitrate dehydratase: acnA (ABM428_11630). Then: Isocitrate <=> cis-Aconitate + H2O (R01900, EC 4.2.1.3). Catalysed by aconitate hydratase A / 2-methylisocitrate dehydratase: acnA. Alternatively: Citrate <=> Isocitrate (R01324, EC 4.2.1.3). Catalysed by aconitate hydratase A / 2-methylisocitrate dehydratase: acnA.
3. Isocitrate <=> 2-Oxoglutarate. Reaction R01899 then R00268 or R00267 or R00709.

## Entner-Doudoroff pathway, glucose-6P => glyceraldehyde-3P + pyruvate (module M00008, complete in this genome)
1. beta-D-Glucose 6-phosphate <=> D-Glucono-1,5-lactone 6-phosphate. Reaction R02736 (zwf), as in step 1 of module M00004.
2. D-Glucono-1,5-lactone 6-phosphate <=> 6-Phospho-D-gluconate. Reaction R02035 (pgl), as in step 2 of module M00004.
3. 6-Phospho-D-gluconate <=> 2-Dehydro-3-deoxy-6-phospho-D-gluconate. 6-Phospho-D-gluconate <=> 2-Dehydro-3-deoxy-6-phospho-D-gluconate + H2O (R02036, EC 4.2.1.12). Catalysed by phosphogluconate dehydratase: edd (ABM428_03820).
4. 2-Dehydro-3-deoxy-6-phospho-D-gluconate <=> D-Glyceraldehyde 3-phosphate + Pyruvate (R05605, EC 4.1.2.14). Catalysed by 2-dehydro-3-deoxyphosphogluconate aldolase / (4S)-4-hydroxy-2-oxoglutarate aldolase: eda (ABM428_03825).

## Glycine cleavage system (module M00621, complete in this genome)
1. Glycine + Lipoylprotein <=> [Protein]-S8-aminomethyldihydrolipoyllysine + CO2 (R03425, EC 1.4.4.2). Catalysed by glycine cleavage system P protein (glycine dehydrogenase): gcvP (ABM428_03600).
2. [Protein]-S8-aminomethyldihydrolipoyllysine + Tetrahydrofolate <=> Dihydrolipoylprotein + 5,10-Methylenetetrahydrofolate + Ammonia (R04125, EC 2.1.2.10). Catalysed by glycine cleavage system T protein (aminomethyltransferase): gcvT (ABM428_03590).
3. Dihydrolipoylprotein <=> Lipoylprotein. Dihydrolipoylprotein + NAD+ <=> Lipoylprotein + NADH + H+ (R03815, EC 1.8.1.4). Catalysed by dihydrolipoyl dehydrogenase: lpdA.
